Pantothenate and CoA biosynthesis in Gardnerella vaginalis
Subsystem of 2702.525 (emmamglass/bacterialvaginosis_interactions), a genome-scale metabolic model of Gardnerella vaginalis. It holds 9 reactions and 6 genes.
The model file names no subsystems; reactions are grouped by the subsystem or pathway that their identifiers have in BiGG, VMH, KEGG or MetaCyc, so a group may be only a fragment of its pathway.
The model names genes by KEGG entries, such as gvh:HMPREF9231_0309. These are probably homologs, not this organism's own genes.

- apo-ACP + CoA <-> Adenosine 3-5-bisphosphate + ACP in the cytosol. CoA:apo-[acyl-carrier-protein] pantetheinephosphotransferase (EC 2.7.8.-, 2.7.8.7), encoded by gvh:HMPREF9231_0309.
- 2 Pyruvate + H+ -> ALCTT + CO2 in the cytosol. Acetolactate Synthase (EC 2.2.1.6), encoded by gvh:HMPREF9231_0674.
- Pantoate + NADP <-> 2-Dehydropantoate + NADPH + H+ in the cytosol. (R)-Pantoate:NADP+ 2-oxidoreductase (EC 1.1.1.169), encoded by gvh:HMPREF9231_0081.
- Pantetheine + ATP <-> Phosphopantetheine + ADP + H+ in the cytosol. ATP:pantothenate 4'-phosphotransferase (EC 2.7.1.33, 2.7.1.34), encoded by gvh:HMPREF9231_0649.
- Phosphopantetheine + ATP -> PPi + Dephospho-CoA in the cytosol. Pantetheine-Phosphate Adenylyltransferase (EC 2.7.7.3), encoded by gvh:HMPREF9231_0402.
- Dephospho-CoA + ATP -> ADP + CoA + H+ in the cytosol. Dephospho-Coa Kinase (EC 2.7.1.24), encoded by gvg:HMPREF0421_20978.
- N-Pantothenoylcysteine + ATP <-> (R)-4'-Phosphopantothenoyl-L-cysteine + ADP + H+ in the cytosol. ATP:pantothenate 4'-phosphotransferase (EC 2.7.1.33), encoded by gvh:HMPREF9231_0649.
- H2O + Pantetheine <-> Cysteamine + PAN in the cytosol. (R)-pantetheine amidohydrolase (EC 3.5.1.92), no gene assigned.
- PAN + ATP <-> 4-phosphopantothenate + ADP + H+ in the cytosol. ATP:pantothenate 4'-phosphotransferase (EC 2.7.1.33), encoded by gvh:HMPREF9231_0649.

Genes: gvg:HMPREF0421_20978, gvh:HMPREF9231_0309, gvh:HMPREF9231_0674, gvh:HMPREF9231_0402, gvh:HMPREF9231_0081, gvh:HMPREF9231_0649